# Cardiolipin Biosynthesis CL(i-12:0/i-16:0/i-20:0/i-20:0) (SMP0052619, PW053527)

Organism: Homo sapiens
Category: Disease

## Summary
Cardiolipin (CL) is an important component of the inner mitochondrial membrane where it constitutes about 20% of the total lipid composition. It is essential for the optimal function of numerous enzymes that are involved in mitochondrial energy metabolism. (Wikipedia) Cardiolipin biosynthesis occurs mainly in the mitochondria, but there also exists an alternative synthesis route for CDP-diacylglycerol that takes place in the endoplasmic reticulum. This second route may supplement this pathway. All membrane-localized enzymes are coloured dark green in the image. First, dihydroxyacetone phosphate (or glycerone phosphate) from glycolysis is used by the cytosolic enzyme glycerol-3-phosphate dehydrogenase [NAD(+)] to synthesize sn-glycerol 3-phosphate. Second, the mitochondrial outer membrane enzyme glycerol-3-phosphate acyltransferase esterifies an acyl-group to the sn-1 position of sn-glycerol 3-phosphate to form 1-acyl-sn-glycerol 3-phosphate (lysophosphatidic acid or LPA). Third, the enzyme 1-acyl-sn-glycerol-3-phosphate acyltransferase converts LPA into phosphatidic acid (PA or 1,2-diacyl-sn-glycerol 3-phosphate) by esterifying an acyl-group to the sn-2 position of the glycerol backbone. PA is then transferred to the inner mitochondrial membrane to continue cardiolipin synthesis. Fourth, magnesium-dependent phosphatidate cytidylyltransferase catalyzes the conversion of PA into CDP-diacylglycerol. Fifth, CDP-diacylglycerol--glycerol-3-phosphate 3-phosphatidyltransferase synthesizes phosphatidylglycerophosphate (PGP). Sixth, phosphatidylglycerophosphatase and protein-tyrosine phosphatase dephosphorylates PGP to form phosphatidylglycerol (PG). Last, cardiolipin synthase catalyzes the synthesis of cardiolipin by transferring a phosphatidyl group from a second CDP-diacylglycerol to PG. It requires a divalent metal cation cofactor. Newly synthesized cardiolipins undergo remodeling, a process carried out by the enzyme tafazzin. A mutated tafazzin gene disrupts this post-synthetic remodeling and causes Barth syndrome (BTHS), an X-linked human disease (PMID: 16973164). BTHS patients seem to lack acyl specificity and consequently, many potential cardiolipin species can exist (PMID: 16226238).

## Steps
1. NADH + Dihydroxyacetone phosphate + Hydrogen Ion => NAD + Glycerol 3-phosphate; enzyme: Glycerol-3-phosphate dehydrogenase [NAD(+)], cytoplasmic (GPD1)
2. Isododecanoyl-CoA + Glycerol 3-phosphate => Coenzyme A + LPA(i-12:0/0:0); enzyme: Glycerol-3-phosphate acyltransferase 1, mitochondrial (GPAM)
3. LPA(i-12:0/0:0) + Isohexadecanoyl-CoA => Coenzyme A + PA(i-12:0/i-16:0); enzyme: 1-acyl-sn-glycerol-3-phosphate acyltransferase epsilon (AGPAT5)
4. Cytidine triphosphate + PA(i-12:0/i-16:0) => CDP-DG(i-12:0/i-16:0) + Pyrophosphate; enzyme: Phosphatidate cytidylyltransferase 2 (CDS2); EC 2.7.7.41
5. CDP-DG(i-12:0/i-16:0) + Glycerol 3-phosphate => Cytidine monophosphate + PGP(i-12:0/i-16:0); enzyme: CDP-diacylglycerol--glycerol-3-phosphate 3-phosphatidyltransferase, mitochondrial (PGS1); EC 2.7.8.5
6. Water + PGP(i-12:0/i-16:0) => PG(i-12:0/i-16:0) + Phosphate; enzyme: Phosphatidylglycerophosphatase and protein-tyrosine phosphatase 1 (PTPMT1)
7. CDP-DG(i-20:0/i-20:0) + PG(i-12:0/i-16:0) => Cytidine monophosphate + CL(i-12:0/i-16:0/i-20:0/i-20:0); enzyme: Cardiolipin synthase (CRLS1)

## Linked pathways
Glycolysis via Dihydroxyacetone phosphate

## Proteins
Phosphatidate cytidylyltransferase 2 (CDS2, O95674); Cardiolipin synthase (CRLS1, Q9UJA2); CDP-diacylglycerol--glycerol-3-phosphate 3-phosphatidyltransferase, mitochondrial (PGS1, Q32NB8); Glycerol-3-phosphate acyltransferase 1, mitochondrial (GPAM, Q9HCL2); Glycerol-3-phosphate dehydrogenase [NAD(+)], cytoplasmic (GPD1, P21695); Phosphatidylglycerophosphatase and protein-tyrosine phosphatase 1 (PTPMT1, Q8WUK0); 1-acyl-sn-glycerol-3-phosphate acyltransferase epsilon (AGPAT5, Q9NUQ2)

## Metabolites
CDP-DG(i-12:0/i-16:0); CDP-DG(i-20:0/i-20:0); CL(i-12:0/i-16:0/i-20:0/i-20:0); Coenzyme A; Cytidine monophosphate; Cytidine triphosphate; Dihydroxyacetone phosphate; Glycerol 3-phosphate; Hydrogen Ion; Isododecanoyl-CoA; Isohexadecanoyl-CoA; LPA(i-12:0/0:0); NAD; NADH; PA(i-12:0/i-16:0); PG(i-12:0/i-16:0); PGP(i-12:0/i-16:0); Phosphate; Pyrophosphate; Water

## References
PMID 16678169, PMID 21173190, PMID 22409430, PMID 18238778, PMID 16460752, PMID 24549054, PMID 7772607, PMID 14702039, PMID 17974005